Pantoea.dispersa_6_model (LanCong07/maize): Methionine Metabolism
Organism: Pantoea dispersa
3 reactions and 1 gene.
The model file names no subsystems; reactions are grouped by the subsystem or pathway that their identifiers have in BiGG, VMH, KEGG or MetaCyc, so a group may be only a fragment of its pathway.

- S-Adenosyl-L-homocysteine + H2O ⇌ Adenosine + L-Homocysteine in the cytosol. Adenosylhomocysteinase (EC 3.3.1.1), no gene assigned.
- 5-Methyltetrahydrofolate + L-Homocysteine → H+ + L-Methionine + 5,6,7,8-Tetrahydrofolate in the cytosol. Methionine synthase (EC 2.1.1.13), encoded by bin1_fa_8.
- ATP + H2O + L-Methionine → S-Adenosyl-L-methionine + Phosphate + Diphosphate in the cytosol. Methionine adenosyltransferase (EC 2.5.1.6), no gene assigned.